Pentose and glucuronate interconversions in Lactiplantibacillus plantarum
Subsystem of Lactobacillus plantarum strain Lp1610 (Tjmoutinho/Lactobacillus), a genome-scale metabolic model of Lactiplantibacillus plantarum. It holds 13 reactions and 18 genes.
The model file names no subsystems; reactions are grouped by the subsystem or pathway that their identifiers have in BiGG, VMH, KEGG or MetaCyc, so a group may be only a fragment of its pathway.

1. Xylitol:NAD+ 2-oxidoreductase (D-xylulose-forming), EC 1.1.1.9
   NAD + Xylitol <=> NADH + H+ + D-Lyxulose  (cytosol)
   Genes: 1590_._180_._peg_._333

2. D-xylose aldose-ketose-isomerase, EC 5.3.1.5
   Xylose <=> D-Lyxulose  (cytosol)
   Genes: 1590_._180_._peg_._836

3. ATP:D-ribulose 5-phosphotransferase, EC 2.7.1.16, 2.7.1.47
   ATP + D-Ribulose <=> ADP + H+ + D-Ribulose5-phosphate  (cytosol)
   Genes: 1590_._180_._peg_._1732 or 1590_._180_._peg_._1578

4. UTP:alpha-D-glucose-1-phosphate uridylyltransferase, EC 2.7.7.9
   UTP + Glucose-1-phosphate <=> PPi + UDP-glucose  (cytosol)
   Genes: 1590_._180_._peg_._3016

5. rxn05122, EC 3.2.1.67
   H2O + Digalacturonate <=> 2 D-Galacturonate  (cytosol)
   Genes: 1590_._180_._peg_._949

6. 2-Dehydro-3-deoxy-D-gluconate:NAD+ 5-oxidoreductase, EC 1.1.1.125, 1.1.1.127
   NAD + 2-keto-3-deoxygluconate <=> NADH + H+ + 2,5-Diketo-3-deoxy-D-gluconate  (cytosol)
   Genes: 1590_._180_._peg_._1783 or 1590_._180_._peg_._1783

7. ATP:L-xylulose 1-phosphotransferase, EC 2.7.1.5
   ATP + L-Lyxulose <=> ADP + H+ + L-Xylulose 1-phosphate  (cytosol)
   Genes: 1590_._180_._peg_._1177

8. L-xylulose 1-phosphate glycolaldehyde-lyase (glycerone-phosphate-forming), EC 4.1.2.19
   L-Xylulose 1-phosphate <=> Glycerone-phosphate + Glycolaldehyde  (cytosol)
   Genes: 1590_._180_._peg_._1737 or 1590_._180_._peg_._2566

9. L-Arabitol:NADP+ 1-oxidoreductase, EC 1.1.1.21
   NADP + L-Lyxitol <=> NADPH + H+ + L-Arabinose  (cytosol)
   Genes: 1590_._180_._peg_._1556 or 1590_._180_._peg_._1869 or 1590_._180_._peg_._2274

10. L-Arabinose aldose-ketose-isomerase, EC 5.3.1.4
   L-Arabinose <=> L-Ribulose  (cytosol)
   Genes: 1590_._180_._peg_._1734 or 1590_._180_._peg_._928

11. ATP:L-ribulose 5-phosphotransferase, EC 2.7.1.16
   ATP + L-Ribulose <=> ADP + H+ + L-ribulose-5-phosphate  (cytosol)
   Genes: 1590_._180_._peg_._1732

12. L-ribulose-5-phosphate 4-epimerase, EC 5.1.3.4
   L-ribulose-5-phosphate <=> D-Xylulose5-phosphate  (cytosol)
   Genes: 1590_._180_._peg_._1733

13. L-ribulose-5-phosphate 3-epimerase, EC 5.-.-.-, 5.1.3.1, 5.1.3.22
   L-ribulose-5-phosphate <=> L-Xylulose 5-phosphate  (cytosol)
   Genes: 1590_._180_._peg_._1795 or 1590_._180_._peg_._3086